xyloglucan degradation II (exoglucanase) in an organism or community that the file does not name
Subsystem of filtered-Reactions.tbl (DriesClose/Validation-PaRMMoSaHN), a genome-scale metabolic model of an organism or community that the file does not name. It holds 16 reactions and 1 gene.

- H2O + Lactose-6-phosphate → Phosphate + LACT in the cytosol. glycosyl hydrolase family 35 protein (EC 3.2.1.23), encoded by EGBHEG_19850.
- H2O + LACT → D-Glucose + Galactose in the cytosol. Lactose galactohydrolase (EC 3.2.1.23), encoded by EGBHEG_19850.
- H2O + LACT → Galactose + ALPHA-D-GLUCOSE in the cytosol. Lactose galactohydrolase (EC 3.2.1.23), encoded by EGBHEG_19850.
- H2O + LACT → beta D-Galactose + ALPHA-D-GLUCOSE in the cytosol. Lactose galactohydrolase (EC 3.2.1.23), encoded by EGBHEG_19850.
- H2O + LACT → beta-D-Glucose + beta D-Galactose in the cytosol. Lactase (EC 3.2.1.23), encoded by EGBHEG_19850.
- H2O + LacCer → beta D-Galactose + Glucocerebroside in the cytosol. beta-D-Galactosyl-1,4-beta-D-glucosylceramide galactohydrolase (EC 3.2.1.23), encoded by EGBHEG_19850.
- H2O + 3-Ketolactose → beta-D-Glucose + 3-Keto-beta-D-galactose in the cytosol. 3-Ketolactose galactohydrolase (EC 3.2.1.23), encoded by EGBHEG_19850.
- H2O + GA1 → Galactose + GA2 in the cytosol. Gal-beta1->3GalNAc-beta1->4Gal-beta1->4Glc-beta1->1'Cer galactohydrolase (EC 3.2.1.23), encoded by EGBHEG_19850.
- H2O + GM1 ⇌ Galactose + GM2 in the cytosol. glycosyl hydrolase family 35 protein (EC 3.2.1.23), encoded by EGBHEG_19850.
- H2O + LacCer → Galactose + Glucocerebroside in the cytosol. beta-D-Galactosyl-1,4-beta-D-glucosylceramide galactohydrolase (EC 3.2.1.23), encoded by EGBHEG_19850.
- H2O + GM1 → Galactose + GM2 in the cytosol. D-Galactosyl-N-acetyl-D-galactosaminyl-(N-acetylneuraminyl)-D- galactosyl-D-glucosylceramide galactohydrolase (EC 3.2.1.23), encoded by EGBHEG_19850.
- H2O + LacCer → Glucocerebroside + alpha-D-Galactose in the cytosol. R06099 (EC 3.2.1.23), encoded by EGBHEG_19850.
- H2O + GM1 → beta D-Galactose + GM2 in the cytosol. D-Galactosyl-N-acetyl-D-galactosaminyl-(N-acetylneuraminyl)-D- galactosyl-D-glucosylceramide galactohydrolase (EC 3.2.1.23), encoded by EGBHEG_19850.
- H2O + GM1 → GM2 + alpha-D-Galactose in the cytosol. D-Galactosyl-N-acetyl-D-galactosaminyl-(N-acetylneuraminyl)-D- galactosyl-D-glucosylceramide galactohydrolase (EC 3.2.1.23), encoded by EGBHEG_19850.
- H2O + GA1 → beta D-Galactose + GA2 in the cytosol. Gal-beta1->3GalNAc-beta1->4Gal-beta1->4Glc-beta1->1'Cer galactohydrolase (EC 3.2.1.23), encoded by EGBHEG_19850.
- H2O + GA1 → GA2 + alpha-D-Galactose in the cytosol. Gal-beta1->3GalNAc-beta1->4Gal-beta1->4Glc-beta1->1'Cer galactohydrolase (EC 3.2.1.23), encoded by EGBHEG_19850.